1403338.3 (emmamglass/Bacterial_Pathogens_GENRE_Database): Galactose metabolism
Organism: Porphyromonas gingivalis A7A1-28
13 reactions and 9 genes.
The model file names no subsystems; reactions are grouped by the subsystem or pathway that their identifiers have in BiGG, VMH, KEGG or MetaCyc, so a group may be only a fragment of its pathway.
The model names genes by KEGG entries, such as pgi:PG_0347. These are probably homologs, not this organism's own genes.

- UDP-glucose ⇌ UDP-galactose in the cytosol. 4-epimerase (EC 5.1.3.2), encoded by pgi:PG_0347 or pgt:PGTDC60_0227 or tcb:TCARB_0883.
- H2O → beta D-Galactose in the cytosol. Galactan Galactohydrolase (EC 3.2.1.145, 3.2.1.23), encoded by pgt:PGTDC60_1791 or pgn:PGN_1045 or alus:STSP2_02529.
- beta-Lactose + H2O ⇌ ALPHA-D-GLUCOSE + beta D-Galactose in the cytosol. Lactose galactohydrolase (EC 3.2.1.108), encoded by pgt:PGTDC60_1791 or pgn:PGN_1045 or alus:STSP2_02529.
- Sucrose + H2O ⇌ D-Fructose + ALPHA-D-GLUCOSE in the cytosol. Sucrose Alpha-Glucohydrolase (EC 3.2.1.10, 3.2.1.20, 3.2.1.26), encoded by bvs:BARVI_12955.
- Melibiose + H2O ⇌ alpha-D-Galactose + ALPHA-D-GLUCOSE in the cytosol. Melibiose Galactohydrolase (EC 3.2.1.22), encoded by pgn:PGN_2032.
- Melitose + H2O ⇌ Sucrose + alpha-D-Galactose in the cytosol. R06070 (EC 3.2.1.-, 3.2.1.22), encoded by pgn:PGN_2032.
- Stachyose + H2O ⇌ Melitose + alpha-D-Galactose in the cytosol. R03634 (EC 3.2.1.22), encoded by pgn:PGN_2032.
- Manninotriose + H2O ⇌ Galactose + Melibiose in the cytosol. Manninotriose Galactohydrolase (EC 3.2.1.22), encoded by pgn:PGN_2032.
- Galactosylglycerol + H2O ⇌ Glycerol + Galactose in the cytosol. Galactosylglycerol Galactohydrolase (EC 3.2.1.22), encoded by pgn:PGN_2032.
- Melibiitol + H2O ⇌ Sorbitol + Galactose in the cytosol. Melibiitol Galactohydrolase (EC 3.2.1.22), encoded by pgn:PGN_2032.
- Epimelibiose + H2O ⇌ D-Mannose + Galactose in the cytosol. Epimelibiose Galactohydrolase (EC 3.2.1.22), encoded by pgn:PGN_2032.
- Galactinol + H2O ⇌ Galactose + L-Inositol in the cytosol. 3-O-Alpha-D-Galactosyl-1D-Myo-Inositol Galactohydrolase (EC 3.2.1.22), encoded by pgn:PGN_2032.
- ATP + Galactose ⇌ D-Galactose 1-phosphate + ADP + H+ in the cytosol. ATP:D-galactose 1-phosphotransferase (EC 2.7.1.6), encoded by pgi:PG_1633.

Genes: pgi:PG_0347, pgt:PGTDC60_0227, tcb:TCARB_0883, pgt:PGTDC60_1791, pgn:PGN_1045, alus:STSP2_02529, bvs:BARVI_12955, pgn:PGN_2032, pgi:PG_1633